One subsystem of Lactobacillus aviarius strain UMNLAv76 (Tjmoutinho/Lactobacillus), a genome-scale metabolic model of Ligilactobacillus aviarius: 4 reactions and 3 genes.
The model file names no subsystems; reactions are grouped by the subsystem or pathway that their identifiers have in BiGG, VMH, KEGG or MetaCyc, so a group may be only a fragment of its pathway.

- H2O + 5-Methylthioadenosine <=> Adenine + 5-Methylthio-D-ribose in the cytosol. Methylthioadenosine methylthioribohydrolase (EC 3.2.2.16, 3.2.2.9), encoded by 1606__SBML_DOTASBML_DOT__peg_._59 and 1606__SBML_DOTASBML_DOT__peg_._59.
- H2O + S-Adenosyl-homocysteine <=> Adenine + S-Ribosylhomocysteine in the cytosol. S-Adenosyl-L-homocysteine homocysteinylribohydrolase (EC 3.2.2.9), encoded by 1606__SBML_DOTASBML_DOT__peg_._59 and 1606__SBML_DOTASBML_DOT__peg_._59.
- H2O + ATP + L-Methionine => Phosphate + PPi + S-Adenosyl-L-methionine + H+ in the cytosol. ATP:L-methionine S-adenosyltransferase (EC 2.5.1.6), encoded by 1606__SBML_DOTASBML_DOT__peg_._293.
- NAD + 3-Mercaptolactate <=> NADH + H+ + Mercaptopyruvate in the cytosol. 3-Mercaptolactate:NAD+ oxidoreductase (EC 1.1.1.27), encoded by 1606__SBML_DOTASBML_DOT__peg_._1527.

Genes: 1606__SBML_DOTASBML_DOT__peg_._59, 1606__SBML_DOTASBML_DOT__peg_._293, 1606__SBML_DOTASBML_DOT__peg_._1527

Subsystem: Cysteine and methionine metabolism